Pathway: beta-Alanine metabolism - Porphyrobacter sp. HT-58-2
KEGG pathway phz00410
Organism: Porphyrobacter sp. HT-58-2 (Prokaryotes > Bacteria > Alphaproteobacteria > Porphyrobacter)
Derived from the reference map by orthology, which does not show that the pathway is active here.
Class: Metabolism > Metabolism of other amino acids

## Reactions
* Propenoyl-CoA <=> 3-Hydroxypropionyl-CoA. 3-Hydroxypropionyl-CoA <=> Propenoyl-CoA + H2O (R03045, EC 4.2.1.17). Catalysed by enoyl-CoA hydratase: CHX26_00315.
* beta-Alanine => Pantothenate. ATP + (R)-Pantoate + beta-Alanine <=> AMP + Diphosphate + Pantothenate (R02473, EC 6.3.2.1). Catalysed by pantoate--beta-alanine ligase: CHX26_00890.
